One subsystem of 2702.518 (emmamglass/bacterialvaginosis_interactions), a genome-scale metabolic model of Gardnerella vaginalis: 8 reactions and 6 genes.
The model file names no subsystems; reactions are grouped by the subsystem or pathway that their identifiers have in BiGG, VMH, KEGG or MetaCyc, so a group may be only a fragment of its pathway.
Identifiers like gvg:HMPREF0421_20470 are KEGG genes, often of other species, which seem to stand in for this genome's matching genes.

reaction | equation | compartment | EC | gene rule | PMID
Udp-N-Acetylmuramoyl-L-Alanyl-D-Glutamyl-L-Lysine:Alanyl-D-Alanine Ligase (Adp-Forming) | UDP-N-acetylmuramoyl-L-alanyl-D-glutamyl-L-lysine + ATP + Ala-Ala ⇌ UDP-N-acetylmuramoyl-L-alanyl-D-glutamyl-L-lysyl-D-alanyl-D-alanine + ADP + Phosphate + H+ | cytosol | 6.3.2.10 | gvg:HMPREF0421_20470 or slac:SKTS_14590 | -
Undecaprenyl-diphosphate phosphohydrolase | Bactoprenyl diphosphate + H2O → Phosphate + 2 H+ + Undecaprenylphosphate | cytosol | 3.6.1.27 | lje:BUE77_02575 | -
Udpmurac(Oyl-L-Ala-D-Gamma-Glu-L-Lys-D-Ala-D-Ala):Undecaprenyl-Phosphate Phospho-N-Acetylmuramoyl-Pentapeptide-Transferase | Undecaprenylphosphate + UDPMurAc(oyl-L-Ala-D-gamma-Glu-L-Lys-D-Ala-D-Ala) ⇌ MurAc(oyl-L-Ala-D-gamma-Glu-L-Lys-D-Ala-D-Ala)-diphospho- undecaprenol + UMP | cytosol | 2.7.8.13 | gvh:HMPREF9231_1086 | -
Udp-N-Acetylmuramoyl-L-Alanyl-Gamma-D-Glutamyl-Meso-2,6-Diaminopimeloyl-D-Alanyl-D-Alanine:Undecaprenyl-Phosphate Phospho-N-Acetylmuramoyl-Pentapeptide-Transferase | UDP-N-acetylmuramoyl-L-alanyl-D-glutamyl-6-carboxy-L-lysyl-D-alanyl- D-alanine + Undecaprenylphosphate ⇌ Undecaprenyl-diphospho-N-acetylmuramoyl-L-alanyl-D-glutamyl-meso-2-6-diaminopimeloyl-D-alanyl-D-alanine + UMP | cytosol | 2.7.8.13 | gvh:HMPREF9231_1086 | -
Udp-N-Acetyl-D-Glucosamine:Undecaprenyl-Diphospho-N-Acetylmuramoyl-L-Alanyl-Gamma-D-Glutamyl-Meso-2,6-Diaminopimeloyl-D-Alanyl-D-Alanine 4-Beta-N-Acetylglucosaminlytransferase | Undecaprenyl-diphospho-N-acetylmuramoyl-L-alanyl-D-glutamyl-meso-2-6-diaminopimeloyl-D-alanyl-D-alanine + UDP-N-acetylglucosamine ⇌ Undecaprenyl-diphospho-N-acetylmuramoyl--N-acetylglucosamine-L-ala-D-glu-meso-2-6-diaminopimeloyl-D-ala-D-ala + UDP | cytosol | 2.4.1.227 | lxy:O159_16300 or gvh:HMPREF9231_1083 | -
Udp-N-Acetyl-D-Glucosamine:N-Acetyl-Alpha-D-Muramyl(Oyl-L-Ala-Gamma-D-Glu-L-Lys-D-Ala-D-Ala)-Diphosphoundecaprenol 4-Beta-N-Acetylglucosaminlytransferase | UDP-N-acetylglucosamine + MurAc(oyl-L-Ala-D-gamma-Glu-L-Lys-D-Ala-D-Ala)-diphospho- undecaprenol ⇌ Undecaprenyl-diphospho-N-acetylmuramoyl-(N-acetylglucosamine)-L-alanyl-gamma-D-glutamyl-L-lysyl-D-alanyl-D-alanine + UDP | cytosol | 2.4.1.227 | lxy:O159_16300 or gvh:HMPREF9231_1083 | -
UDP-N-acetylmuramoyl-L-alanyl-D-glutamate:L-lysine ligase | L-Lysine + ATP + UDP-N-acetylmuramoyl-L-alanyl-D-glutamate → UDP-N-acetylmuramoyl-L-alanyl-gamma-D-glutamyl-L-lysine + ADP + Phosphate + H+ | cytosol | 6.3.2.7 | - | -
UDP-N-acetylmuramoyl-L-alanyl-D-glutamyl-L-lysine:alanyl-D-alanine | UDP-N-acetylmuramoyl-L-alanyl-gamma-D-glutamyl-L-lysine + ATP + Ala-Ala → UDPMurAc(oyl-L-Ala-D-gamma-Glu-L-Lys-D-Ala-D-Ala) + ADP + Phosphate + H+ | cytosol | 6.3.2.10 | - | -

Subsystem: Peptidoglycan biosynthesis